L_sakei_subsp_sakei (behzadk/ParaGEM): Butanoate metabolism
Organism: an organism or community that the file does not name
5 reactions and 2 genes.
The model file names no subsystems; reactions are grouped by the subsystem or pathway that their identifiers have in BiGG, VMH, KEGG or MetaCyc, so a group may be only a fragment of its pathway.

1. Acetoin dehydrogenase, EC 1.1.1.303
   NAD+ + R Acetoin -> H+ + NADH + Diacetyl  (cytosol)
   Genes: KRK71190_1

2. Acetoin dehydrogenase
   NADP+ + R Acetoin -> H+ + NADPH + Diacetyl  (cytosol)
   Genes: KRK71190_1

3. Butyrate kinase, EC 2.7.2.7
   ATP + Butyrate (n-C4:0) -> ADP + Butanoyl phosphate  (cytosol)

4. Phosphate butyryltransferase, EC 2.3.1.19
   Butanoyl-CoA + Phosphate <-> CoA + Butanoyl phosphate  (cytosol)
   Genes: KRK71500_1

5. HCO3 equilibration reaction, EC 4.2.1.1
   CO2 + H2O <-> H+ + Bicarbonate  (cytosol)
   Genes: none (spontaneous)